Metamycoplasmataceae_NWS_MAG_00010__testmultiplegenomes.RAST.fbamodel (TheMEMOLab/SalmonMicrobialGenomeAtlas_SMGA): Amino sugar and nucleotide sugar metabolism
Organism: an organism or community that the file does not name
6 reactions and 3 genes.
The model file names no subsystems; reactions are grouped by the subsystem or pathway that their identifiers have in BiGG, VMH, KEGG or MetaCyc, so a group may be only a fragment of its pathway.

1. N-Acetyl-D-glucosamine-6-phosphate amidohydrolase, EC 3.5.1.25
   H2O + N-Acetyl-D-glucosamine 6-phosphate <=> Acetate + D-Glucosamine phosphate  (cytosol_0)
   Genes: Metamycoplasmataceae_NWS_MAG_00010__testmultiplegenomes.RAST.CDS.358

2. D glucosamine 6 phosphate aminohydrolase ketol isomerizing, EC 3.5.99.6
   H2O + D-Glucosamine phosphate => NH3 + D-fructose-6-phosphate  (cytosol_0)
   Genes: Metamycoplasmataceae_NWS_MAG_00010__testmultiplegenomes.RAST.CDS.836 or Metamycoplasmataceae_NWS_MAG_00010__testmultiplegenomes.RAST.CDS.835

3. N-Acetyl-D-glucosamine 1-phosphate 1,6-phosphomutase, EC 5.4.2.3
   N-Acetyl-D-glucosamine 6-phosphate => N-Acetyl-D-glucosamine1-phosphate  (cytosol_0)
   Genes: unknown gene

4. UTP:N-acetyl-alpha-D-glucosamine-1-phosphate uridylyltransferase, EC 2.7.7.23
   N-Acetyl-D-glucosamine1-phosphate + UTP => PPi + UDP-N-acetylglucosamine  (cytosol_0)
   Genes: unknown gene

5. Phosphoenolpyruvate UDP N acetyl D glucosamine 1 carboxyvinyl transferase, EC 2.5.1.7
   Phosphoenolpyruvate + UDP-N-acetylglucosamine => UDP-N-acetylglucosamine enolpyruvate + Phosphate  (cytosol_0)
   Genes: unknown gene

6. UDP-N-acetylmuramate:NADP+ oxidoreductase, EC 1.1.1.158, 1.3.1.98
   UDP-N-acetylglucosamine enolpyruvate + H+ + NADPH => NADP + UDP-MurNAc  (cytosol_0)
   Genes: unknown gene

Genes: Metamycoplasmataceae_NWS_MAG_00010__testmultiplegenomes.RAST.CDS.358, Metamycoplasmataceae_NWS_MAG_00010__testmultiplegenomes.RAST.CDS.836, Metamycoplasmataceae_NWS_MAG_00010__testmultiplegenomes.RAST.CDS.835